One subsystem of Model Exported from COBRA Toolbox (emilpaulitz/PCM), a genome-scale metabolic model of an organism or community that the file does not name: 4 reactions and 6 genes.

1. palmitoyl-glycerolipid 3-E-desaturase, EC 1.14.19.43
   O2, oxygen [chloroplast] + 2 H+, proton [chloroplast] + 2 Reduced ferredoxin [chloroplast] + [GP0401] PG(18:1(9Z)/16:0), prokaryotic [chloroplastMembrane] -> 2 H2O, water [chloroplast] + 2 Oxidized ferredoxin [chloroplast] + [GP0401] PG(18:1(9Z)/16:1(3E)), prokaryotic [chloroplastMembrane]
   Genes: ATN13_2G22580 or ATN13_4G34090

2. phosphatidylglycerol-phosphate phosphatase, EC 3.1.3.27
   H2O, water [chloroplast] + [GP0501] PGP(18:1(9Z)/16:0), prokaryotic [chloroplastMembrane] -> Orthophosphate [chloroplast] + [GP0401] PG(18:1(9Z)/16:0), prokaryotic [chloroplastMembrane]
   Genes: ATN13_3G54170

3. omega-6 fatty acid desaturase, chloroplastic, EC 1.14.19.23
   O2, oxygen [chloroplast] + 2 H+, proton [chloroplast] + 2 Reduced ferredoxin [chloroplast] + [GP0401] PG(18:1(9Z)/16:1(3E)), prokaryotic [chloroplastMembrane] -> 2 H2O, water [chloroplast] + 2 Oxidized ferredoxin [chloroplast] + [GP0401] PG(18:2(9Z,12Z)/16:1(3E)), prokaryotic [chloroplastMembrane]
   Genes: ATN13_4G38080

4. sn-2 acyl-lipid omega-3 desaturase, chloroplastic, EC 1.14.19.35
   O2, oxygen [chloroplast] + 2 H+, proton [chloroplast] + 2 Reduced ferredoxin [chloroplast] + [GP0401] PG(18:2(9Z,12Z)/16:1(3E)), prokaryotic [chloroplastMembrane] -> 2 H2O, water [chloroplast] + 2 Oxidized ferredoxin [chloroplast] + [GP0401] PG(18:3(9Z,12Z,15Z)/16:1(3E)), prokaryotic [chloroplastMembrane]
   Genes: ATN13_3G20070 or ATN13_5G14340
   Evidence: PMID 15545277

Genes: ATN13_2G22580, ATN13_4G34090, ATN13_4G38080, ATN13_3G20070, ATN13_5G14340, ATN13_3G54170

Subsystem: phosphatidylglycerol synthesis, chloroplast